A KEGG organism pathway
Organism: Alteromonas sp. RW2A1 (Prokaryotes > Bacteria > other Gammaproteobacteria > Alteromonas)
Genes are placed on KEGG's reference pathway by orthology. The organism may not use every step.

Reaction sequence 1:
Step 1: Oxaloacetate + Propanoyl-CoA <=> 2-Methylcitrate. 2-Methylcitrate + CoA <=> Propanoyl-CoA + Oxaloacetate + H2O (R00931, EC 2.3.3.5). Catalysed by 2-methylcitrate synthase: BM528_14380.
Step 2: 2-Methylcitrate => 2-Methyl-trans-aconitate. 2-Methylcitrate <=> 2-Methyl-trans-aconitate + H2O (R11263, EC 4.2.1.117). Catalysed by 2-methylcitrate dehydratase (2-methyl-trans-aconitate forming): BM528_14385.
Step 3: 2-Methyl-trans-aconitate <=> (Z)-But-2-ene-1,2,3-tricarboxylate (R11264, EC 5.3.3.-). Catalysed by 2-methylaconitate isomerase: BM528_14390.
Step 4: (Z)-But-2-ene-1,2,3-tricarboxylate <=> (2S,3R)-3-Hydroxybutane-1,2,3-tricarboxylate. (2S,3R)-3-Hydroxybutane-1,2,3-tricarboxylate <=> (Z)-But-2-ene-1,2,3-tricarboxylate + H2O (R04425, EC 4.2.1.99). Catalysed by aconitate hydratase 2 / 2-methylisocitrate dehydratase: BM528_04405; aconitate hydratase A / 2-methylisocitrate dehydratase: BM528_01820.
Step 5: (2S,3R)-3-Hydroxybutane-1,2,3-tricarboxylate <=> Succinate. (2S,3R)-3-Hydroxybutane-1,2,3-tricarboxylate <=> Pyruvate + Succinate (R00409, EC 4.1.3.30). Catalysed by isocitrate/methylisocitrate lyase: BM528_12885; methylisocitrate lyase: BM528_14375.
Step 6: Succinate => Fumarate. Quinone + Succinate <=> Hydroquinone + Fumarate (R02164, EC 1.3.5.1). Catalysed by succinate dehydrogenase flavoprotein subunit: BM528_10290; succinate dehydrogenase iron-sulfur subunit: BM528_10285; succinate dehydrogenase cytochrome b subunit: BM528_10300; succinate dehydrogenase membrane anchor subunit: BM528_10295.
Step 7: Fumarate => (S)-Malate. (S)-Malate <=> Fumarate + H2O (R01082, EC 4.2.1.2). Catalysed by fumarate hydratase, class I: BM528_04600; fumarate hydratase, class II: aspA (BM528_14565).
Step 8: (S)-Malate => Oxaloacetate. (S)-Malate + NAD+ <=> Oxaloacetate + NADH + H+ (R00342, EC 1.1.1.37). Catalysed by malate dehydrogenase: BM528_15485.

Further reactions:
Propenoyl-CoA <=> 3-Hydroxypropionyl-CoA. 3-Hydroxypropionyl-CoA <=> Propenoyl-CoA + H2O (R03045, EC 4.2.1.17). Catalysed by 3-hydroxyacyl-CoA dehydrogenase / enoyl-CoA hydratase / 3-hydroxybutyryl-CoA epimerase: BM528_08410; 3-hydroxyacyl-CoA dehydrogenase / enoyl-CoA hydratase / 3-hydroxybutyryl-CoA epimerase / enoyl-CoA isomerase: BM528_02755.
3-Oxopropanoate => Acetyl-CoA. 3-Oxopropanoate + CoA + NAD+ <=> Acetyl-CoA + CO2 + NADH + H+ (R00705, EC 1.2.1.18, 1.2.1.27). Catalysed by malonate-semialdehyde dehydrogenase (acetylating) / methylmalonate-semialdehyde dehydrogenase: BM528_14965.
3-Oxopropanoate => Acetyl-CoA. 3-Oxopropanoate + CoA + NADP+ <=> Acetyl-CoA + CO2 + NADPH + H+ (R00706, EC 1.2.1.18). Catalysed by malonate-semialdehyde dehydrogenase (acetylating) / methylmalonate-semialdehyde dehydrogenase: BM528_14965.
Propanoyl-CoA <=> Propionyladenylate. Propionyladenylate + CoA <=> AMP + Propanoyl-CoA (R00926, EC 6.2.1.1, 6.2.1.17). Catalysed by acetyl-CoA synthetase: BM528_15600; propionyl-CoA synthetase: prpE (BM528_07420).
Propionyladenylate <=> Propanoate. ATP + Propanoate <=> Diphosphate + Propionyladenylate (R01354, EC 6.2.1.1, 6.2.1.17). Catalysed by acetyl-CoA synthetase: BM528_15600; propionyl-CoA synthetase: prpE.
Propanoyl phosphate <=> Propanoyl-CoA. Propanoyl-CoA + Orthophosphate <=> Propanoyl phosphate + CoA (R00921, EC 2.3.1.8). Catalysed by phosphate acetyltransferase: BM528_07375.
Thiamin diphosphate + 2-Oxobutanoate => 2-(alpha-Hydroxypropyl)thiamine diphosphate. 2-Oxobutanoate + Thiamin diphosphate <=> 2-(alpha-Hydroxypropyl)thiamine diphosphate + CO2 (R10996, EC 1.2.4.4). Catalysed by 2-oxoisovalerate dehydrogenase E1 component subunit alpha: BM528_04620; 2-oxoisovalerate dehydrogenase E1 component subunit beta: BM528_04625.
2-(alpha-Hydroxypropyl)thiamine diphosphate + Enzyme N6-(lipoyl)lysine <=> Enzyme N6-(S-propyldihydrolipoyl)lysine + Thiamin diphosphate (R10997, EC 1.2.4.4). Catalysed by 2-oxoisovalerate dehydrogenase E1 component subunit alpha: BM528_04620; 2-oxoisovalerate dehydrogenase E1 component subunit beta: BM528_04625.
Enzyme N6-(S-propyldihydrolipoyl)lysine => Enzyme N6-(dihydrolipoyl)lysine + Propanoyl-CoA. Propanoyl-CoA + Enzyme N6-(dihydrolipoyl)lysine <=> CoA + Enzyme N6-(S-propyldihydrolipoyl)lysine (R10998, EC 2.3.1.168). Catalysed by 2-oxoisovalerate dehydrogenase E2 component (dihydrolipoyl transacylase): BM528_04630.
Enzyme N6-(dihydrolipoyl)lysine => Enzyme N6-(lipoyl)lysine. Enzyme N6-(dihydrolipoyl)lysine + NAD+ <=> Enzyme N6-(lipoyl)lysine + NADH + H+ (R07618, EC 1.8.1.4). Catalysed by dihydrolipoyl dehydrogenase: BM528_13820.
Propanoate <=> Propanoyl phosphate. ATP + Propanoate <=> ADP + Propanoyl phosphate (R01353, EC 2.7.2.1). Catalysed by acetate kinase: BM528_07380.
Propenoyl-CoA => Propanoyl-CoA. Propanoyl-CoA + NADP+ <=> Propenoyl-CoA + NADPH + H+ (R00919, EC 1.3.1.-). Catalysed by acrylyl-CoA reductase (NADPH): BM528_11550.
Acetyl-CoA => Malonyl-CoA. ATP + Acetyl-CoA + HCO3- <=> ADP + Orthophosphate + Malonyl-CoA (R00742, EC 6.4.1.2). Catalysed by acetyl-CoA carboxylase, biotin carboxylase subunit: BM528_17215; acetyl-CoA carboxylase carboxyl transferase subunit alpha: BM528_04525; acetyl-CoA carboxylase carboxyl transferase subunit beta: BM528_11605; acetyl-CoA carboxylase biotin carboxyl carrier protein: BM528_17210.
(S)-Methylmalonate semialdehyde => Propanoyl-CoA. (S)-Methylmalonate semialdehyde + CoA + NAD+ <=> Propanoyl-CoA + CO2 + NADH + H+ (R00935, EC 1.2.1.27). Catalysed by malonate-semialdehyde dehydrogenase (acetylating) / methylmalonate-semialdehyde dehydrogenase: BM528_14965.
Succinate <=> Succinyl-CoA. ATP + Succinate + CoA <=> ADP + Orthophosphate + Succinyl-CoA (R00405, EC 6.2.1.5). Catalysed by succinyl-CoA synthetase alpha subunit: BM528_10265; succinyl-CoA synthetase beta subunit: BM528_10270.
Glycerone phosphate => Methylglyoxal. Glycerone phosphate <=> Methylglyoxal + Orthophosphate (R01016, EC 4.2.3.3). Catalysed by methylglyoxal synthase: BM528_02285.

The pathway described above: Propanoate metabolism - Alteromonas sp. RW2A1
KEGG pathway altr00640
Class: Metabolism > Carbohydrate metabolism

Modules complete in this genome:
Methylcitrate cycle (M00982)
